SRR9275364.asm1 (Gibbons-Lab/2021_microbiome_course_data): genome-scale metabolic model of an organism or community that the file does not name
File SRR9275364.asm1.xml.gz in the GitHub repository Gibbons-Lab/2021_microbiome_course_data.
Description: This model was built with CarveMe version 1.5.1

The model has 2122 reactions, 1361 metabolites and 543 genes. Metabolites by compartment: cytosol 878, extracellular space 253, periplasm 230.
The model file names no subsystems; reactions are grouped by the subsystem or pathway that their identifiers have in BiGG, VMH, KEGG or MetaCyc, so a group may be only a fragment of its pathway.

Subsystems (reactions, genes):
- Exchange and demand reactions: 252, 0
- Transport, Inner Membrane: 201, 101
- Transport: 174, 117
- Cofactor and Prosthetic Group Biosynthesis: 98, 69
- Alternate Carbon Metabolism: 96, 64
- Nucleotide Salvage Pathway: 93, 41
- Glycerophospholipid metabolism: 88, 9
- Transport, Outer Membrane Porin: 80, 2
- PHAs Metabolism: 68, 2
- Inorganic Ion Transport and Metabolism: 47, 44
- Cell Envelope Biosynthesis: 46, 25
- Transport, extracellular: 45, 27
- Amino Acid Metabolism: 41, 24
- Reactions with no subsystem: 40, 25
- Arginine and proline metabolism: 29, 19
- Purine and Pyrimidine Biosynthesis: 29, 32
- Glycolysis / Gluconeogenesis: 26, 29
- Methionine Metabolism: 25, 15
- Murein Recycling: 22, 9
- Fatty Acid Metabolism: 21, 11
- Tyrosine, Tryptophan, and Phenylalanine Metabolism: 20, 22
- Valine, leucine, and isoleucine metabolism: 18, 17
- Cofactor and Prosthetic Group Metabolism: 18, 15
- Transport, Outer Membrane: 16, 0
- Threonine and Lysine Metabolism: 16, 19
- Pentose phosphate pathway: 14, 14
- Cysteine Metabolism: 13, 13
- Butanoate metabolism: 13, 9
- Amino acids and related molecules: 13, 9
- Citric Acid Cycle: 13, 14
- Nucleotide Metabolism: 13, 11
- Histidine metabolism: 13, 11
- Oxidative Phosphorylation: 13, 15
- Starch and sucrose metabolism: 13, 14
- Folate Metabolism: 13, 12
- Glycine and Serine Metabolism: 12, 16
- ATP-driven transport: 12, 17
- Purine metabolism: 11, 7
- Pyruvate metabolism: 10, 13
- Xenobiotic tolerance: 10, 1
- Carbohydrates and related molecules: 9, 6
- Nitrogen metabolism: 9, 6
- Alternate Carbon and Nitrogen source, Amines and Polyamines Metabolism: 9, 1
- Membrane Lipid Metabolism: 8, 4
- Polyprenyl Metabolism: 8, 3
- Glutamate metabolism: 8, 15
- Metabolite Repair: 8, 2
- Pentose and glucuronate interconversions: 7, 4
- Alanine and Aspartate Metabolism: 7, 11
- Lipid Metabolism: 7, 4
- Pyrimidine metabolism: 7, 5
- Fatty acid activation: 7, 5
- Mannan Metabolism: 7, 2
- Transport, ABC system: 6, 12
- Murein Biosynthesis: 6, 5
- Glycine, serine and threonine metabolism: 6, 6
- Secondary transporters: 6, 3
- Iron uptake and metabolism: 6, 3
- Fructose and mannose metabolism: 5, 3
- Transport of unknown mechanism: 5, 1
- Folate biosynthesis: 5, 3
- Valine, leucine and isoleucine degradation: 5, 3
- Thiamine metabolism: 5, 3
- Aromatic Compounds Degradation, B Ketoadipate pathway: 4, 1
- Lysine metabolism: 4, 3
- Carbohydrate Metabolism: 4, 2
- Sulfur metabolism: 4, 0
- Methylglyoxal Metabolism: 4, 8
- Aromatic Compound degradation: 4, 2
- Redox Metabolism: 4, 2
- Glyoxylate and dicarboxylate metabolism: 4, 3
- Glyoxylate Metabolism: 4, 2
- Sterol Biosynthesis: 4, 1
- Fatty acid synthesis: 4, 1
- Xylan Metabolism: 4, 2
- Vitamins and Cofactor Biosynthesis: 4, 2
- Anaplerotic Reactions: 4, 4
- Central Metabolism: 3, 4
- Amino acid metabolism: Valine, Leucine and Isoleucine biosynthesis: 3, 3
- Lysine biosynthesis: 3, 3
- Purine metabolism (De novo): 3, 4
- Transport, solvent extrusion: 3, 2
- PEP-dependent transporter: 3, 2
- Galactose metabolism: 3, 2
- Inositol phosphate metabolism: 3, 2
- Nucleotides and nucleic acids: 3, 2
- Cell Wall/Membrane/Envelope Metabolism: 3, 2
- Benzoate degradation: 2, 1
- Energy Production and Conversion: 2, 2
- Riboflavin metabolism: 2, 3
- Selenoamino acid metabolism: 2, 2
- Nucleotides: 2, 2
- Stickland Reaction: 2, 3
- Other Amino Acid Metabolism: 2, 3
- Nicotinate and nicotinamide metabolism: 2, 1
- One carbon pool by folate: 2, 2
- NAD Metabolism: 2, 2
- Fatty Acid Degradation: 2, 5
- Lysine degradation: 2, 0
- Glucan Metabolism: 2, 2
- Terpenoid backbone biosynthesis: 2, 1
- Mannitol Metabolism: 2, 1
- Biomass and maintenance functions: 2, 1
- TCA cycle: 2, 2
- Inorganic polyphosphates metabolism: 2, 1
- Aminosugar metabolism: 2, 2
- Pantothenate and CoA biosynthesis: 1, 0
- Aminosugars metabolism: 1, 1
- Amino acid metabolism: Cysteine and Methionine metabolism: 1, 2
- IMP Biosynthesis: 1, 2
- Glycerolipid metabolism: 1, 5
- Phenylalanine, tyrosine and tryptophan biosynthesis: 1, 2
- Cofactor and Prosthetic Group Biosynthesis, Pantothenate and CoA Biosynthesis: 1, 1
- Alanine, aspartate and glutamate metabolism: 1, 1
- Cell Envelope Biosynthesis, Cellulose Metabolism: 1, 1
- Cellulose Metabolism: 1, 1
- Carbon metabolism: 1, 0
- Heavy Metal Tolerance: 1, 1
- Alternate Carbon, Ascorbate and Aldarate Metabolism: 1, 1
- Pyrimidine catabolism: 1, 2
- Methane metabolism: 1, 1
- Cholesterol metabolism: 1, 2
- Putative Transporters: 1, 1
- Sulfite metabolism: 1, 0
- Citrate cycle (TCA cycle): 1, 1
- Lipids: 1, 1
- Fatty acid elongation: 1, 1
- L-alpha-aminoadipic acid (L-AAA) biosynthesis: 1, 0
- Laminarine Metabolism: 1, 2
- Alternate Carbon: 1, 1
- Cysteine and methionine metabolism: 1, 0
- Cofactor biosynthesis: Folate biosynthesis: 1, 1
- beta-Alanine metabolism: 1, 1
- Other: 1, 0
- NO3 transport: 1, 0
- Ubiquinone and other terpenoid-quinone biosynthesis: 1, 0
- ORN transport: 1, 1
- Phenylalanine metabolism: 1, 0
- Pyruvate metabolism/TCA Reactions: 1, 1
- Calvin cycle/Pentose phosphate pathway: 1, 1
- Propanoate metabolism: 1, 2
- CoA Biosynthesis: 1, 1
- Translation: 1, 2
- Raffinose Metabolism: 1, 1
- Alternate Carbon source: 1, 1
- Oxidoreduction of electron transfer metabolites: 1, 1
- MAL transport: 1, 0
- Phosphate and sulfur: 1, 0
- Thiamin Biosynthesis: 1, 1
- Tryptophan metabolism: 1, 4
- Peptidoglycan Metabolism: 1, 1
- Channel-type facilitator: 1, 1
- Coenzymes and prosthetic groups: 1, 0

Biomass reaction Biomass reaction: 0.000223 10-Formyltetrahydrofolate + 0.513689 L-Alanine + 0.000223 S-Adenosyl-L-methionine + 0.295792 L-Arginine + 0.241055 L-Asparagine + 0.241055 L-Aspartate + 54.1248 ATP + 0.005205 Calcium + 0.005205 Chloride + 0.000576 Coenzyme A + 0.0001 Co2+ + 0.133508 CTP + 0.000709 Copper + 0.09158 L-Cysteine + 0.026166 DATP + 0.027017 DCTP + 0.027017 DGTP + 0.026166 DTTP + 0.000223 Flavin adenine dinucleotide oxidized + 0.006715 Fe2+ + 0.007808 Iron (Fe3+) + 0.26316 L-Glutamine + 0.26316 L-Glutamate + 0.612638 Glycine + 0.215096 GTP + 48.6015 H2O + 0.094738 L-Histidine + 0.290529 L-Isoleucine + 0.195193 Potassium + 0.450531 L-Leucine + 0.343161 L-Lysine + 0.153686 L-Methionine + 0.008675 Magnesium + 0.000223 5,10-Methylenetetrahydrofolate + 0.000691 Manganese + 0.0001 Menaquinol 8 + 0.001831 Nicotinamide adenine dinucleotide + 0.000447 Nicotinamide adenine dinucleotide phosphate + 0.185265 L-Phenylalanine + 0.221055 L-Proline + 0.000223 Pyridoxal 5'-phosphate + 0.000223 Riboflavin C17H20N4O6 + 0.215792 L-Serine + 0.004338 Sulfate + 0.000223 5,6,7,8-Tetrahydrofolate + 0.000223 Thiamine diphosphate + 0.253687 L-Threonine + 0.056843 L-Tryptophan + 0.137896 L-Tyrosine + 0.1 Undecaprenyl-diphospho-N-acetylmuramoyl-(N-acetylglucosamine)-L-ala-D-glu-meso-2,6-diaminopimeloyl-D-ala-D-ala + 0.144104 UTP + 0.423162 L-Valine + 0.000341 Zinc => 53.95 ADP + 53.95 H+ + 53.9457 Phosphate + 0.773903 Diphosphate